Metabolic pathways - Streptomyces flavusporus (part 2 of 4)
KEGG pathway sflu01100
Organism: Streptomyces flavusporus (Prokaryotes > Bacteria > Actinomycetota > Streptomyces)
Projected from a reference pathway through KEGG orthologs, so not all of it need apply to this organism.
Only part of this genome's gene assignments is listed here.

## Lipoic acid biosynthesis, plants and bacteria, octanoyl-ACP => dihydrolipoyl-E2/H (module M00881, complete in this genome)
Step 2: [Lipoyl-carrier protein E2]-N6-octanoyl-L-lysine <=> Enzyme N6-(dihydrolipoyl)lysine. [Lipoyl-carrier protein E2]-N6-octanoyl-L-lysine + [Fe-S] cluster scaffold protein carrying a [4Fe-4S]2+ cluster + 2 S-Adenosyl-L-methionine + 2 Reduced [2Fe-2S] ferredoxin + 8 H+ <=> Enzyme N6-(dihydrolipoyl)lysine + [Fe-S] cluster scaffold protein + 2 Hydrogen sulfide + 4 Fe2+ + 2 L-Methionine + 2 5'-Deoxyadenosine + 2 Oxidized [2Fe-2S] ferredoxin (R12423, EC 2.8.1.8). Catalysed by lipoyl synthase: lipA (ACKTSN_33515).
Step 3: From the substrate of step 1: Octanoyl-[acp] <=> [Glycine cleavage system H]-N6-octanoyl-L-lysine. Octanoyl-[acp] + Glycine cleavage system H <=> [Glycine cleavage system H]-N6-octanoyl-L-lysine + Acyl-carrier protein (R12428, EC 2.3.1.181). Catalysed by lipoyl(octanoyl) transferase: lipB.
Step 4: [Glycine cleavage system H]-N6-octanoyl-L-lysine <=> Dihydrolipoylprotein. [Glycine cleavage system H]-N6-octanoyl-L-lysine + [Fe-S] cluster scaffold protein carrying a [4Fe-4S]2+ cluster + 2 S-Adenosyl-L-methionine + 2 Reduced [2Fe-2S] ferredoxin + 8 H+ <=> Dihydrolipoylprotein + [Fe-S] cluster scaffold protein + 2 Hydrogen sulfide + 4 Fe2+ + 2 L-Methionine + 2 5'-Deoxyadenosine + 2 Oxidized [2Fe-2S] ferredoxin (R12424, EC 2.8.1.8). Catalysed by lipoyl synthase: lipA.

## Ornithine-ammonia cycle (module M00978, complete in this genome)
Step 1: Ammonia <=> L-Glutamine. Reaction R00253.
Step 2: L-Glutamine <=> Carbamoyl phosphate. 2 ATP + L-Glutamine + HCO3- + H2O <=> 2 ADP + Orthophosphate + L-Glutamate + Carbamoyl phosphate (R00575, EC 6.3.5.5). Catalysed by carbamoyl-phosphate synthase large subunit: carB (ACKTSN_38105); carbamoyl-phosphate synthase small subunit: carA (ACKTSN_38100).
Step 3: Carbamoyl phosphate <=> L-Citrulline. Carbamoyl phosphate + L-Ornithine <=> Orthophosphate + L-Citrulline (R01398, EC 2.1.3.3). Catalysed by ornithine carbamoyltransferase: argF (ACKTSN_11620).
Step 4: L-Citrulline <=> N-(L-Arginino)succinate. Reaction R01954.
Step 5: N-(L-Arginino)succinate <=> L-Arginine. N-(L-Arginino)succinate <=> Fumarate + L-Arginine (R01086, EC 4.3.2.1). Catalysed by argininosuccinate lyase: argH (ACKTSN_37600).
Step 6: L-Arginine <=> CO2 + Ammonia. L-Arginine + 2 H2O <=> L-Ornithine + CO2 + 2 Ammonia (R13308, EC 3.5.3.27). Catalysed by arginine dihydrolase: ddaH (ACKTSN_40920).

## C10-C20 isoprenoid biosynthesis, bacteria (module M00364, complete in this genome)
Step 1: Dimethylallyl diphosphate + Isopentenyl diphosphate <=> Geranyl diphosphate. Dimethylallyl diphosphate + Isopentenyl diphosphate <=> Diphosphate + Geranyl diphosphate (R01658, EC 2.5.1.1). Catalysed by geranylgeranyl diphosphate synthase, type I: ACKTSN_06605.
Step 2: Geranyl diphosphate + Isopentenyl diphosphate <=> trans,trans-Farnesyl diphosphate. Geranyl diphosphate + Isopentenyl diphosphate <=> Diphosphate + trans,trans-Farnesyl diphosphate (R02003, EC 2.5.1.10). Catalysed by geranylgeranyl diphosphate synthase, type I: ACKTSN_06605.
Step 3: trans,trans-Farnesyl diphosphate + Isopentenyl diphosphate <=> Geranylgeranyl diphosphate. trans,trans-Farnesyl diphosphate + Isopentenyl diphosphate <=> Diphosphate + Geranylgeranyl diphosphate (R02061, EC 2.5.1.29). Catalysed by geranylgeranyl diphosphate synthase, type I: ACKTSN_06605.

## Citrate cycle, first carbon oxidation, oxaloacetate => 2-oxoglutarate (module M00010, complete in this genome)
Step 1: Oxaloacetate + Acetyl-CoA <=> Citrate. Reaction R00351.
Step 2: Citrate <=> Isocitrate. Citrate <=> cis-Aconitate + H2O (R01325, EC 4.2.1.3). Catalysed by aconitate hydratase A / 2-methylisocitrate dehydratase: acnA (ACKTSN_11515). Then: Isocitrate <=> cis-Aconitate + H2O (R01900, EC 4.2.1.3). Catalysed by aconitate hydratase A / 2-methylisocitrate dehydratase: acnA. Alternatively: Citrate <=> Isocitrate (R01324, EC 4.2.1.3). Catalysed by aconitate hydratase A / 2-methylisocitrate dehydratase: acnA.
Step 3: Isocitrate <=> 2-Oxoglutarate. Reaction R01899 then R00268 or R00267 or R00709.

## Pantothenate biosynthesis, valine/L-aspartate => pantothenate (module M00119, complete in this genome)
Step 1: L-Valine <=> 3-Methyl-2-oxobutanoic acid. Reaction R01214.
Step 2: 3-Methyl-2-oxobutanoic acid <=> 2-Dehydropantoate. 5,10-Methylenetetrahydrofolate + 3-Methyl-2-oxobutanoic acid + H2O <=> Tetrahydrofolate + 2-Dehydropantoate (R01226, EC 2.1.2.11). Catalysed by 3-methyl-2-oxobutanoate hydroxymethyltransferase: panB (ACKTSN_33260).
Step 3: 2-Dehydropantoate <=> (R)-Pantoate. Reaction R02472.
Step 4: New starting compound: L-Aspartate <=> beta-Alanine. L-Aspartate <=> beta-Alanine + CO2 (R00489, EC 4.1.1.11). Catalysed by aspartate 1-decarboxylase: panD (ACKTSN_05300).
Step 5: (R)-Pantoate + beta-Alanine <=> Pantothenate. ATP + (R)-Pantoate + beta-Alanine <=> AMP + Diphosphate + Pantothenate (R02473, EC 6.3.2.1). Catalysed by pantoate--beta-alanine ligase: panC (ACKTSN_20795).

## Coenzyme A biosynthesis, pantothenate => CoA (module M00120, complete in this genome)
Step 1: Pantothenate <=> D-4'-Phosphopantothenate. ATP + Pantothenate <=> ADP + D-4'-Phosphopantothenate (R03018, EC 2.7.1.33). Catalysed by type I pantothenate kinase: coaA (ACKTSN_18890).
Step 2: D-4'-Phosphopantothenate <=> (R)-4'-Phosphopantothenoyl-L-cysteine. Reaction R04230 or R04231.
Step 3: (R)-4'-Phosphopantothenoyl-L-cysteine <=> Pantetheine 4'-phosphate. Reaction R03269.
Step 4: Pantetheine 4'-phosphate <=> Dephospho-CoA. ATP + Pantetheine 4'-phosphate <=> Diphosphate + Dephospho-CoA (R03035, EC 2.7.7.3). Catalysed by pantetheine-phosphate adenylyltransferase: coaD (ACKTSN_14065).
Step 5: Dephospho-CoA <=> CoA. ATP + Dephospho-CoA <=> ADP + CoA (R00130, EC 2.7.1.24). Catalysed by dephospho-CoA kinase: coaE (ACKTSN_34585).

## Proline metabolism (module M00972, complete in this genome)
Step 1: L-Ornithine <=> L-Glutamate 5-semialdehyde. L-Ornithine + 2-Oxoglutarate <=> L-Glutamate 5-semialdehyde + L-Glutamate (R00667, EC 2.6.1.13). Catalysed by ornithine--oxo-acid transaminase: rocD (ACKTSN_40915).
Step 2: L-Glutamate 5-semialdehyde <=> (S)-1-Pyrroline-5-carboxylate. L-Glutamate 5-semialdehyde <=> (S)-1-Pyrroline-5-carboxylate + H2O (R03314). Non-enzymatic.
Step 3: (S)-1-Pyrroline-5-carboxylate <=> L-Proline. L-Proline + NAD+ <=> (S)-1-Pyrroline-5-carboxylate + NADH + H+ (R01248, EC 1.5.1.2). Catalysed by pyrroline-5-carboxylate reductase: proC (ACKTSN_20620). Alternatively: L-Proline + NADP+ <=> (S)-1-Pyrroline-5-carboxylate + NADPH + H+ (R01251, EC 1.5.1.2). Catalysed by pyrroline-5-carboxylate reductase: proC.
Step 4: L-Proline <=> (S)-1-Pyrroline-5-carboxylate. Reaction R01253.

## Adenine ribonucleotide biosynthesis, IMP => ADP,ATP (module M00049, complete in this genome)
Step 1: IMP <=> N6-(1,2-Dicarboxyethyl)-AMP. Reaction R01135.
Step 2: N6-(1,2-Dicarboxyethyl)-AMP <=> AMP. N6-(1,2-Dicarboxyethyl)-AMP <=> Fumarate + AMP (R01083, EC 4.3.2.2). Catalysed by adenylosuccinate lyase: purB.
Step 3: AMP => ADP. Reaction R00127 or R00333.
Step 4: ADP <=> ATP. ATP + NDP <=> ADP + Nucleoside triphosphate (R00331, EC 2.7.4.6). Catalysed by nucleoside-diphosphate kinase: ndk.

## Galactose degradation, Leloir pathway, galactose => alpha-D-glucose-1P (module M00632, complete in this genome)
Step 1: D-Galactose <=> alpha-D-Galactose. Reaction R10619.
Step 2: alpha-D-Galactose <=> alpha-D-Galactose 1-phosphate. ATP + alpha-D-Galactose <=> ADP + alpha-D-Galactose 1-phosphate (R01092, EC 2.7.1.6). Catalysed by galactokinase: galK (ACKTSN_27675).
Step 3: alpha-D-Galactose 1-phosphate + UDP-glucose <=> UDP-alpha-D-galactose + D-Glucose 1-phosphate. Reaction R00955.
Step 4: UDP-alpha-D-galactose <=> UDP-glucose. UDP-glucose <=> UDP-alpha-D-galactose (R00291, EC 5.1.3.2). Catalysed by UDP-glucose 4-epimerase: galE (ACKTSN_28875).

## CAM (Crassulacean acid metabolism), dark (module M00168, complete in this genome)
Step 1: Phosphoenolpyruvate + CO2 <=> Oxaloacetate. Orthophosphate + Oxaloacetate <=> H2O + Phosphoenolpyruvate + CO2 (R00345, EC 4.1.1.31). Catalysed by phosphoenolpyruvate carboxylase: ppc (ACKTSN_27720).
Step 2: Oxaloacetate <=> (S)-Malate. (S)-Malate + NAD+ <=> Oxaloacetate + NADH + H+ (R00342, EC 1.1.1.37). Catalysed by malate dehydrogenase: ACKTSN_18440.

## dTDP-L-Rha biosynthesis, Glc-1P => dTDP-L-Rha (module M00793, complete in this genome)
Step 1: D-Glucose 1-phosphate <=> dTDP-glucose. Reaction R02328.
Step 2: dTDP-glucose <=> dTDP-4-oxo-6-deoxy-D-glucose. Reaction R06513.
Step 3: dTDP-4-oxo-6-deoxy-D-glucose <=> dTDP-4-dehydro-beta-L-rhamnose (R06514, EC 5.1.3.13). Catalysed by dTDP-4-dehydrorhamnose 3,5-epimerase: rfbC (ACKTSN_02995).
Step 4: dTDP-4-dehydro-beta-L-rhamnose <=> dTDP-L-rhamnose. dTDP-L-rhamnose + NADP+ <=> dTDP-4-dehydro-beta-L-rhamnose + NADPH + H+ (R02777, EC 1.1.1.133). Catalysed by dTDP-4-dehydrorhamnose reductase: rfbD (ACKTSN_03005).

## GDP-Man biosynthesis, Fru-6P => GDP-Man (module M01000, complete in this genome)
Step 1: D-Fructose 6-phosphate <=> D-Mannose 6-phosphate. Reaction R00772.
Step 2: D-Mannose 6-phosphate <=> D-Mannose 1-phosphate (R01818, EC 5.4.2.8). Catalysed by phosphomannomutase: ACKTSN_17815; mannose-1-phosphate guanylyltransferase / phosphomannomutase: ACKTSN_38605.
Step 3: D-Mannose 1-phosphate <=> GDP-mannose. GTP + D-Mannose 1-phosphate <=> Diphosphate + GDP-mannose (R00885, EC 2.7.7.13). Catalysed by mannose-1-phosphate guanylyltransferase / phosphomannomutase: ACKTSN_38605.

## Tetrahydrofolate biosynthesis, GTP => THF (module M00126, partly present)
Step 1: GTP <=> Formamidopyrimidine nucleoside triphosphate. GTP + H2O <=> Formamidopyrimidine nucleoside triphosphate (R00428, EC 3.5.4.16). Catalysed by GTP cyclohydrolase IA: folE (ACKTSN_20885).
Step 2: Formamidopyrimidine nucleoside triphosphate <=> 2,5-Diaminopyrimidine nucleoside triphosphate. Formamidopyrimidine nucleoside triphosphate + H2O <=> 2,5-Diaminopyrimidine nucleoside triphosphate + Formate (R05046, EC 3.5.4.16). Catalysed by GTP cyclohydrolase IA: folE.
Step 3: 2,5-Diaminopyrimidine nucleoside triphosphate <=> 2,5-Diamino-6-(5'-triphosphoryl-3',4'-trihydroxy-2'-oxopentyl)-amino-4-oxopyrimidine (R05048, EC 3.5.4.16). Catalysed by GTP cyclohydrolase IA: folE.
Step 4: 2,5-Diamino-6-(5'-triphosphoryl-3',4'-trihydroxy-2'-oxopentyl)-amino-4-oxopyrimidine <=> 7,8-Dihydroneopterin 3'-triphosphate. 7,8-Dihydroneopterin 3'-triphosphate + H2O <=> 2,5-Diamino-6-(5'-triphosphoryl-3',4'-trihydroxy-2'-oxopentyl)-amino-4-oxopyrimidine (R04639, EC 3.5.4.16). Catalysed by GTP cyclohydrolase IA: folE.
Step 5: 7,8-Dihydroneopterin 3'-triphosphate <=> Dihydroneopterin phosphate. Reaction R04638.
Step 6: Dihydroneopterin phosphate <=> 7,8-Dihydroneopterin. Reaction R04621.
  Alternative to steps 5-6: 7,8-Dihydroneopterin 3'-triphosphate <=> 7,8-Dihydroneopterin. 7,8-Dihydroneopterin 3'-triphosphate + 3 H2O <=> 7,8-Dihydroneopterin + 3 Orthophosphate (R04620, EC 3.1.3.1). Catalysed by alkaline phosphatase D: ACKTSN_34135.
Step 7: 7,8-Dihydroneopterin <=> 6-(Hydroxymethyl)-7,8-dihydropterin. 7,8-Dihydroneopterin <=> Glycolaldehyde + 6-(Hydroxymethyl)-7,8-dihydropterin (R03504, EC 4.1.2.25). Catalysed by 7,8-dihydroneopterin aldolase/epimerase/oxygenase: folB (ACKTSN_20870).
Step 8: 6-(Hydroxymethyl)-7,8-dihydropterin <=> 6-Hydroxymethyl-7,8-dihydropterin diphosphate. ATP + 6-(Hydroxymethyl)-7,8-dihydropterin <=> AMP + 6-Hydroxymethyl-7,8-dihydropterin diphosphate (R03503, EC 2.7.6.3). Catalysed by 2-amino-4-hydroxy-6-hydroxymethyldihydropteridine diphosphokinase: folK (ACKTSN_20875).
Step 9: From the product of step 7: 6-(Hydroxymethyl)-7,8-dihydropterin <=> Dihydropteroate. 6-(Hydroxymethyl)-7,8-dihydropterin + 4-Aminobenzoate <=> Dihydropteroate + H2O (R03066, EC 2.5.1.15). Catalysed by dihydropteroate synthase: folP (ACKTSN_20860).
Step 10: From the product of step 8: 6-Hydroxymethyl-7,8-dihydropterin diphosphate <=> Dihydropteroate. 6-Hydroxymethyl-7,8-dihydropterin diphosphate + 4-Aminobenzoate <=> Diphosphate + Dihydropteroate (R03067, EC 2.5.1.15). Catalysed by dihydropteroate synthase: folP.
Step 11: Dihydropteroate <=> Dihydrofolate. Reaction R02237.
Step 12: Dihydrofolate <=> Tetrahydrofolate. Reaction R00936 or R00939.

## Shikimate pathway, phosphoenolpyruvate + erythrose-4P => chorismate (module M00022, partly present)
Step 1: Phosphoenolpyruvate + D-Erythrose 4-phosphate <=> 2-Dehydro-3-deoxy-D-arabino-heptonate 7-phosphate. Phosphoenolpyruvate + D-Erythrose 4-phosphate + H2O <=> 2-Dehydro-3-deoxy-D-arabino-heptonate 7-phosphate + Orthophosphate (R01826, EC 2.5.1.54). Catalysed by 3-deoxy-7-phosphoheptulonate synthase: ACKTSN_33895.
Step 2: 2-Dehydro-3-deoxy-D-arabino-heptonate 7-phosphate <=> 3-Dehydroquinate. 2-Dehydro-3-deoxy-D-arabino-heptonate 7-phosphate <=> 3-Dehydroquinate + Orthophosphate (R03083, EC 4.2.3.4). Catalysed by 3-dehydroquinate synthase: aroB (ACKTSN_38045).
Step 3: 3-Dehydroquinate <=> 3-Dehydroshikimate. 3-Dehydroquinate <=> 3-Dehydroshikimate + H2O (R03084, EC 4.2.1.10). Catalysed by 3-dehydroquinate dehydratase II: aroQ (ACKTSN_34895).
Step 4: 3-Dehydroshikimate <=> Shikimate. Reaction R02413.
Step 5: Shikimate <=> Shikimate 3-phosphate. Reaction R02412.
Step 6: Shikimate 3-phosphate <=> 5-O-(1-Carboxyvinyl)-3-phosphoshikimate. Phosphoenolpyruvate + Shikimate 3-phosphate <=> Orthophosphate + 5-O-(1-Carboxyvinyl)-3-phosphoshikimate (R03460, EC 2.5.1.19). Catalysed by 3-phosphoshikimate 1-carboxyvinyltransferase: aroA (ACKTSN_16265).
Step 7: 5-O-(1-Carboxyvinyl)-3-phosphoshikimate <=> Chorismate. 5-O-(1-Carboxyvinyl)-3-phosphoshikimate <=> Chorismate + Orthophosphate (R01714, EC 4.2.3.5). Catalysed by chorismate synthase: aroC (ACKTSN_38035).

## Trehalose biosynthesis, D-glucose-1P => trehalose (module M00565, partly present)
Step 1: D-Glucose 1-phosphate <=> ADP-glucose. ATP + D-Glucose 1-phosphate <=> Diphosphate + ADP-glucose (R00948, EC 2.7.7.27). Catalysed by glucose-1-phosphate adenylyltransferase: glgC (ACKTSN_05260).
Step 2: ADP-glucose <=> Amylose. Reaction R02421.
Step 3: Amylose <=> Starch (R02110, EC 2.4.1.18). Catalysed by 1,4-alpha-glucan branching enzyme: glgB (ACKTSN_14920), glgB (ACKTSN_44560).
Step 4: Starch <=> Maltodextrin. Starch + n H2O <=> (n+1) Maltodextrin (R11261, EC 3.2.1.68). Catalysed by isoamylase: glgX (ACKTSN_10785), glgX (ACKTSN_14840), glgX (ACKTSN_44590).
Step 5: Maltodextrin <=> 1-alpha-D-[(1->4)-alpha-D-Glucosyl](n-1)-alpha-D-glucopyranoside (R01824, EC 5.4.99.15). Catalysed by (1->4)-alpha-D-glucan 1-alpha-D-glucosylmutase: treY (ACKTSN_10790).
Step 6: 1-alpha-D-[(1->4)-alpha-D-Glucosyl](n-1)-alpha-D-glucopyranoside <=> alpha,alpha-Trehalose. 1-alpha-D-[(1->4)-alpha-D-Glucosyl](n-1)-alpha-D-glucopyranoside + H2O <=> alpha,alpha-Trehalose + Maltodextrin (R11256, EC 3.2.1.141). Catalysed by maltooligosyltrehalose trehalohydrolase: treZ (ACKTSN_10815).

## Siroheme biosynthesis, glutamyl-tRNA => siroheme (module M00846, partly present)
Step 1: L-Glutamyl-tRNA(Glu) <=> (S)-4-Amino-5-oxopentanoate. Reaction R04109.
Step 2: (S)-4-Amino-5-oxopentanoate <=> 5-Aminolevulinate. Reaction R02272.
Step 3: 5-Aminolevulinate <=> Porphobilinogen. 2 5-Aminolevulinate <=> Porphobilinogen + 2 H2O (R00036, EC 4.2.1.24). Catalysed by porphobilinogen synthase: hemB (ACKTSN_20515).
Step 4: Porphobilinogen <=> Hydroxymethylbilane. 4 Porphobilinogen + H2O <=> Hydroxymethylbilane + 4 Ammonia (R00084, EC 2.5.1.61). Catalysed by hydroxymethylbilane synthase: hemC (ACKTSN_20525), hemC (ACKTSN_44615).
Step 5: Hydroxymethylbilane <=> Uroporphyrinogen III. Reaction R03165.
Step 6: Uroporphyrinogen III <=> Precorrin 2. 2 S-Adenosyl-L-methionine + Uroporphyrinogen III <=> 2 S-Adenosyl-L-homocysteine + Precorrin 2 (R03194, EC 2.1.1.107). Catalysed by uroporphyrin-III C-methyltransferase / precorrin-2 dehydrogenase / sirohydrochlorin ferrochelatase: cobA (ACKTSN_37710).
Step 7: Precorrin 2 <=> Sirohydrochlorin. Precorrin 2 + NAD+ <=> Sirohydrochlorin + NADH + H+ (R03947, EC 1.3.1.76). Catalysed by uroporphyrin-III C-methyltransferase / precorrin-2 dehydrogenase / sirohydrochlorin ferrochelatase: cobA.
Step 8: Sirohydrochlorin <=> Siroheme. Siroheme + 2 H+ <=> Fe2+ + Sirohydrochlorin (R02864, EC 4.99.1.4). Catalysed by uroporphyrin-III C-methyltransferase / precorrin-2 dehydrogenase / sirohydrochlorin ferrochelatase: cobA.

## Pyrimidine degradation, uracil => beta-alanine, thymine => 3-aminoisobutanoate (module M00046, partly present)
Step 1: Uracil <=> 5,6-Dihydrouracil. Reaction R00978 or R00977.
Step 2: 5,6-Dihydrouracil <=> 3-Ureidopropionate. 5,6-Dihydrouracil + H2O <=> 3-Ureidopropionate (R02269, EC 3.5.2.2). Catalysed by dihydropyrimidinase: hydA (ACKTSN_08765).
Step 3: 3-Ureidopropionate <=> beta-Alanine. 3-Ureidopropionate + H2O <=> beta-Alanine + CO2 + Ammonia (R00905, EC 3.5.1.6). Catalysed by beta-ureidopropionase / N-carbamoyl-L-amino-acid hydrolase: ACKTSN_28400.
Step 4: New starting compound: Thymine <=> (R)-5,6-Dihydrothymine. Reaction R01415 or R11026.
Step 5: (R)-5,6-Dihydrothymine <=> (R)-3-Ureidoisobutyrate. (R)-5,6-Dihydrothymine + H2O <=> (R)-3-Ureidoisobutyrate (R03055, EC 3.5.2.2). Catalysed by dihydropyrimidinase: hydA.
Step 6: (R)-3-Ureidoisobutyrate <=> (R)-3-Amino-2-methylpropanoate. (R)-3-Ureidoisobutyrate + H2O <=> (R)-3-Amino-2-methylpropanoate + CO2 + Ammonia (R04666, EC 3.5.1.6). Catalysed by beta-ureidopropionase / N-carbamoyl-L-amino-acid hydrolase: ACKTSN_28400.

## Deoxyribonucleotide biosynthesis, ADP/GDP/CDP/UDP => dATP/dGTP/dCTP/dUTP (module M00053, partly present)
Step 1: ADP <=> dADP. Reaction R02017.
Step 2: dADP <=> dATP. ATP + dADP <=> ADP + dATP (R01137, EC 2.7.4.6). Catalysed by nucleoside-diphosphate kinase: ndk.
Step 3: New starting compound: GDP <=> dGDP. Reaction R02019.
Step 4: dGDP <=> dGTP. ATP + dGDP <=> ADP + dGTP (R01857, EC 2.7.4.6). Catalysed by nucleoside-diphosphate kinase: ndk.
Step 5: New starting compound: CDP <=> dCDP. Reaction R02024.
Step 6: dCDP <=> dCTP. ATP + dCDP <=> ADP + dCTP (R02326, EC 2.7.4.6). Catalysed by nucleoside-diphosphate kinase: ndk.
Step 7: New starting compound: UDP <=> dUDP. Reaction R02018.
Step 8: dUDP <=> dUTP. Reaction R02331 (ndk), as in step 2 of module M00938.

## Threonine biosynthesis, aspartate => homoserine => threonine (module M00018, partly present)
Step 1: L-Aspartate <=> 4-Phospho-L-aspartate. Reaction R00480 (ACKTSN_21875), as in step 1 of module M00016.
Step 2: 4-Phospho-L-aspartate <=> L-Aspartate 4-semialdehyde. Reaction R02291 (ACKTSN_21870), as in step 2 of module M00016.
Step 3: L-Aspartate 4-semialdehyde <=> L-Homoserine. Reaction R01773 or R01775.
Step 4: L-Homoserine <=> O-Phospho-L-homoserine. ATP + L-Homoserine <=> ADP + O-Phospho-L-homoserine (R01771, EC 2.7.1.39). Catalysed by homoserine kinase: thrB (ACKTSN_15360).
Step 5: O-Phospho-L-homoserine <=> L-Threonine. O-Phospho-L-homoserine + H2O <=> L-Threonine + Orthophosphate (R01466, EC 4.2.3.1). Catalysed by threonine synthase: thrC (ACKTSN_15365), thrC (ACKTSN_25560).

## Ergothioneine biosynthesis, bacteria, histidine => ergothioneine (module M01062, partly present)
Step 1: L-Glutamate + L-Cysteine <=> gamma-L-Glutamyl-L-cysteine. ATP + L-Glutamate + L-Cysteine <=> ADP + Orthophosphate + gamma-L-Glutamyl-L-cysteine (R00894, EC 6.3.2.2). Catalysed by glutamate---cysteine ligase: egtA (ACKTSN_04920).
Step 2: New starting compound: L-Histidine <=> Hercynine. L-Histidine + 3 S-Adenosyl-L-methionine + H+ <=> Hercynine + 3 S-Adenosyl-L-homocysteine (R01169, EC 2.1.1.44). Catalysed by L-histidine Nalpha-methyltransferase: egtD (ACKTSN_04935).
Step 3: gamma-L-Glutamyl-L-cysteine + Hercynine <=> gamma-L-Glutamyl-S-(hercyn-2-yl)-L-cysteine S-oxide. Hercynine + gamma-L-Glutamyl-L-cysteine + Oxygen <=> gamma-L-Glutamyl-S-(hercyn-2-yl)-L-cysteine S-oxide + H2O (R11013, EC 1.14.99.50). Catalysed by gamma-glutamyl hercynylcysteine S-oxide synthase: egtB (ACKTSN_04925).
Step 4: gamma-L-Glutamyl-S-(hercyn-2-yl)-L-cysteine S-oxide <=> S-(Hercyn-2-yl)-L-cysteine S-oxide. gamma-L-Glutamyl-S-(hercyn-2-yl)-L-cysteine S-oxide + H2O <=> S-(Hercyn-2-yl)-L-cysteine S-oxide + L-Glutamate (R11021, EC 3.5.1.118). Catalysed by gamma-glutamyl hercynylcysteine S-oxide hydrolase: egtC (ACKTSN_04930).
Step 5: S-(Hercyn-2-yl)-L-cysteine S-oxide <=> Ergothioneine. Reaction R11023.

## Guanine ribonucleotide biosynthesis, IMP => GDP,GTP (module M00050, partly present)
Step 1: IMP <=> Xanthosine 5'-phosphate. IMP + NAD+ + H2O <=> Xanthosine 5'-phosphate + NADH + H+ (R01130, EC 1.1.1.205). Catalysed by IMP dehydrogenase: ACKTSN_18705, guaB (ACKTSN_18710).
Step 2: Xanthosine 5'-phosphate <=> GMP. Reaction R01230 or R01231.
Step 3: GMP <=> GDP. ATP + GMP <=> ADP + GDP (R00332, EC 2.7.4.8). Catalysed by guanylate kinase: gmk (ACKTSN_38125).
Step 4: GDP <=> GTP. ATP + GDP <=> ADP + GTP (R00330, EC 2.7.4.6). Catalysed by nucleoside-diphosphate kinase: ndk.

## Pyrimidine ribonucleotide biosynthesis, UMP => UDP/UTP,CDP/CTP (module M00052, partly present)
Step 1: UMP <=> UDP. ATP + UMP <=> ADP + UDP (R00158, EC 2.7.4.22). Catalysed by uridylate kinase: pyrH (ACKTSN_13850).
Step 2: UDP <=> UTP. ATP + UDP <=> ADP + UTP (R00156, EC 2.7.4.6). Catalysed by nucleoside-diphosphate kinase: ndk.
Step 3: UTP <=> CTP. Reaction R00571 or R00573.
Step 4: CTP <=> CDP. ATP + CDP <=> ADP + CTP (R00570, EC 2.7.4.6). Catalysed by nucleoside-diphosphate kinase: ndk.

## Tyrosine degradation, tyrosine => homogentisate (module M00044, partly present)
Step 1: L-Tyrosine <=> 3-(4-Hydroxyphenyl)pyruvate. Reaction R00734 or R00729.
Step 2: 3-(4-Hydroxyphenyl)pyruvate <=> Homogentisate. 3-(4-Hydroxyphenyl)pyruvate + Oxygen <=> Homogentisate + CO2 (R02521, EC 1.13.11.27). Catalysed by 4-hydroxyphenylpyruvate dioxygenase: hppD (ACKTSN_29245).
Step 3: Homogentisate <=> 4-Maleylacetoacetate. Homogentisate + Oxygen <=> 4-Maleylacetoacetate (R02519, EC 1.13.11.5). Catalysed by homogentisate 1,2-dioxygenase: hmgA (ACKTSN_36550).
Step 4: 4-Maleylacetoacetate <=> 4-Fumarylacetoacetate. Reaction R03181.
Step 5: 4-Fumarylacetoacetate <=> Acetoacetate + Fumarate. Acetoacetate + Fumarate <=> 4-Fumarylacetoacetate + H2O (R01364, EC 3.7.1.2). Catalysed by fumarylacetoacetase: fahA (ACKTSN_19490).

## NAD biosynthesis, aspartate => quinolinate => NAD (module M00115, partly present)
Step 1: L-Aspartate <=> Iminoaspartate. Reaction R00481 or R07410 or R07407.
Step 2: Iminoaspartate <=> Quinolinate. Quinolinate + 2 H2O + Orthophosphate <=> Iminoaspartate + Glycerone phosphate (R04292, EC 2.5.1.72). Catalysed by quinolinate synthase: nadA (ACKTSN_33675).
Step 3: Quinolinate <=> Nicotinate D-ribonucleotide. Nicotinate D-ribonucleotide + Diphosphate + CO2 <=> Quinolinate + 5-Phospho-alpha-D-ribose 1-diphosphate (R03348, EC 2.4.2.19). Catalysed by nicotinate-nucleotide pyrophosphorylase (carboxylating): nadC (ACKTSN_20785).
Step 4: Nicotinate D-ribonucleotide <=> Deamino-NAD+. ATP + Nicotinate D-ribonucleotide <=> Diphosphate + Deamino-NAD+ (R03005, EC 2.7.7.18). Catalysed by nicotinate-nucleotide adenylyltransferase: nadD (ACKTSN_31215).
Step 5: Deamino-NAD+ <=> NAD+. Reaction R00189 or R00257.

## Isoleucine biosynthesis, pyruvate => 2-oxobutanoate (module M00535, partly present)
Step 1: Pyruvate <=> (R)-2-Methylmalate. Reaction R07399.
Step 2: (R)-2-Methylmalate <=> 2-Methylmaleate. (R)-2-Methylmalate <=> 2-Methylmaleate + H2O (R03896, EC 4.2.1.35). Catalysed by 3-isopropylmalate/(R)-2-methylmalate dehydratase large subunit: leuC; 3-isopropylmalate/(R)-2-methylmalate dehydratase small subunit: leuD.
Step 3: 2-Methylmaleate <=> D-erythro-3-Methylmalate. 2-Methylmaleate + H2O <=> D-erythro-3-Methylmalate (R03898, EC 4.2.1.35). Catalysed by 3-isopropylmalate/(R)-2-methylmalate dehydratase large subunit: leuC; 3-isopropylmalate/(R)-2-methylmalate dehydratase small subunit: leuD.
Step 4: D-erythro-3-Methylmalate <=> 2-Oxobutanoate. 2-Oxobutanoate + CO2 + NADH + H+ <=> D-erythro-3-Methylmalate + NAD+ (R00994, EC 1.1.1.85). Catalysed by 3-isopropylmalate dehydrogenase: ACKTSN_14350.

## Dissimilatory nitrate reduction, nitrate => ammonia (module M00530, partly present)
Step 1: Nitrate <=> Nitrite. Nitrite + Acceptor + H2O <=> Nitrate + Reduced acceptor (R00798, EC 1.7.99.-). Catalysed by assimilatory nitrate reductase electron transfer subunit: ACKTSN_31690; nitrate reductase gamma subunit: narI (ACKTSN_42055). Alternatively: Nitrate + Hydroquinone <=> Nitrite + Quinone + H2O (R09497, EC 1.7.5.1). Catalysed by nitrate reductase gamma subunit: narI.
Step 2: Nitrite <=> Ammonia. Ammonia + 3 NAD+ + 2 H2O <=> Nitrite + 3 NADH + 3 H+ (R00787, EC 1.7.1.15). Catalysed by nitrite reductase (NADH) large subunit: nirB (ACKTSN_31685); nitrite reductase (NADH) small subunit: nirD (ACKTSN_31680).

## Menaquinone biosynthesis, modified futalosine pathway (module M00931, partly present)
Step 1: Chorismate <=> 3-[(1-Carboxyvinyl)oxy]benzoate. Chorismate <=> 3-[(1-Carboxyvinyl)oxy]benzoate + H2O (R10666, EC 4.2.1.151). Catalysed by chorismate dehydratase: ACKTSN_19950.
Step 2: 3-[(1-Carboxyvinyl)oxy]benzoate <=> 6-Amino-6-deoxyfutalosine. S-Adenosyl-L-methionine + 3-[(1-Carboxyvinyl)oxy]benzoate + H2O <=> 6-Amino-6-deoxyfutalosine + L-Methionine + HCO3- (R10667, EC 2.5.1.120). Catalysed by aminodeoxyfutalosine synthase: mqnE (ACKTSN_20190).
Step 3: 6-Amino-6-deoxyfutalosine <=> Dehypoxanthine futalosine. Reaction R10668.
Step 4: Dehypoxanthine futalosine <=> Cyclic dehypoxanthine futalosine. Dehypoxanthine futalosine + S-Adenosyl-L-methionine <=> Cyclic dehypoxanthine futalosine + 5'-Deoxyadenosine + L-Methionine (R08588, EC 1.21.98.1). Catalysed by cyclic dehypoxanthinyl futalosine synthase: mqnC (ACKTSN_19630).
Step 5: Cyclic dehypoxanthine futalosine <=> 1,4-Dihydroxy-6-naphthoate. Reaction R08589.

## Serine biosynthesis, glycerate-3P => serine (module M00020, partly present)
Step 1: 3-Phospho-D-glycerate <=> 3-Phosphonooxypyruvate. 3-Phospho-D-glycerate + NAD+ <=> 3-Phosphonooxypyruvate + NADH + H+ (R01513, EC 1.1.1.95). Catalysed by D-3-phosphoglycerate dehydrogenase / 2-oxoglutarate reductase: serA (ACKTSN_14420).
Step 2: 3-Phosphonooxypyruvate <=> O-Phospho-L-serine. O-Phospho-L-serine + 2-Oxoglutarate <=> 3-Phosphonooxypyruvate + L-Glutamate (R04173, EC 2.6.1.52). Catalysed by phosphoserine aminotransferase: serC (ACKTSN_26010).
Step 3: O-Phospho-L-serine <=> L-Serine. Reaction R00582.

## Methionine degradation (module M00035, partly present)
Step 1: L-Methionine <=> S-Adenosyl-L-methionine. Orthophosphate + Diphosphate + S-Adenosyl-L-methionine <=> ATP + L-Methionine + H2O (R00177, EC 2.5.1.6). Catalysed by S-adenosylmethionine synthetase: metK (ACKTSN_12240), metK (ACKTSN_38140).
Step 2: S-Adenosyl-L-methionine <=> S-Adenosyl-L-homocysteine. Reaction R04858.
Step 3: S-Adenosyl-L-homocysteine <=> L-Homocysteine. S-Adenosyl-L-homocysteine + H2O <=> Adenosine + L-Homocysteine (R00192, EC 3.13.2.1). Catalysed by adenosylhomocysteinase: ahcY (ACKTSN_28720).
Step 4: L-Serine + L-Homocysteine <=> L-Cystathionine. Reaction R01290.

## Catechol ortho-cleavage, catechol => 3-oxoadipate (module M00568, partly present)
Step 1: Catechol <=> cis,cis-Muconate. Reaction R00817.
Step 2: cis,cis-Muconate <=> (S)-5-Oxo-2,5-dihydrofuran-2-acetate. Reaction R06989.
Step 3: (S)-5-Oxo-2,5-dihydrofuran-2-acetate <=> 2-Oxo-2,3-dihydrofuran-5-acetate (R06990, EC 5.3.3.4). Catalysed by muconolactone D-isomerase: ACKTSN_04375.
Step 4: 2-Oxo-2,3-dihydrofuran-5-acetate <=> 3-Oxoadipate. 2-Oxo-2,3-dihydrofuran-5-acetate + H2O <=> 3-Oxoadipate (R02991, EC 3.1.1.24). Catalysed by 3-oxoadipate enol-lactonase / 4-carboxymuconolactone decarboxylase: pcaC (ACKTSN_08850).

## Further reactions
  3-Hydroxypropionyl-CoA <=> Propenoyl-CoA. 3-Hydroxypropionyl-CoA <=> Propenoyl-CoA + H2O (R03045, EC 4.2.1.17). Catalysed by enoyl-CoA hydratase: ACKTSN_14825; 3-hydroxyacyl-CoA dehydrogenase / enoyl-CoA hydratase / 3-hydroxybutyryl-CoA epimerase: ACKTSN_06755.
  Propanoyl-CoA <=> (S)-Methylmalonyl-CoA. ATP + Propanoyl-CoA + HCO3- <=> ADP + Orthophosphate + (S)-Methylmalonyl-CoA (R01859, EC 6.4.1.3). Catalysed by acyl-CoA carboxylase epsilon subunit: ACKTSN_17770.
  Long-chain trans-2-enoyl-[acyl-carrier protein] => Long-chain acyl-[acyl-carrier protein]. Long-chain acyl-[acyl-carrier protein] + NAD+ <=> Long-chain trans-2-enoyl-[acyl-carrier protein] + NADH + H+ (R13261, EC 1.3.1.118). Catalysed by meromycolic acid enoyl-[acyl-carrier protein] reductase: fabI (ACKTSN_35895).
  Very-long-chain trans-2-enoyl-[acyl-carrier protein] => Very-long-chain acyl-[acyl-carrier protein]. Very-long-chain acyl-[acyl-carrier protein] + NAD+ <=> Very-long-chain trans-2-enoyl-[acyl-carrier protein] + NADH + H+ (R13265, EC 1.3.1.118). Catalysed by meromycolic acid enoyl-[acyl-carrier protein] reductase: fabI.
  Ultra-long-chain mono-unsaturated trans-2-enoyl-[acyl-carrier protein] <=> Ultra-long-chain mono-unsaturated acyl-[acyl-carrier protein]. Ultra-long-chain mono-unsaturated acyl-[acyl-carrier protein] + NAD+ <=> Ultra-long-chain mono-unsaturated trans-2-enoyl-[acyl-carrier protein] + NADH + H+ (R13269, EC 1.3.1.118). Catalysed by meromycolic acid enoyl-[acyl-carrier protein] reductase: fabI.
  Ultra-long-chain di-unsaturated trans-2-enoyl-[acyl-carrier protein] <=> Ultra-long-chain di-unsaturated acyl-[acyl-carrier protein]. Ultra-long-chain di-unsaturated acyl-[acyl-carrier protein] + NAD+ <=> Ultra-long-chain di-unsaturated trans-2-enoyl-[acyl-carrier protein] + NADH + H+ (R13273, EC 1.3.1.118). Catalysed by meromycolic acid enoyl-[acyl-carrier protein] reductase: fabI.
  2-Hydroxy-2,4-pentadienoate <=> 4-Hydroxy-2-oxopentanoate. 2-Hydroxy-2,4-pentadienoate + H2O <=> 4-Hydroxy-2-oxopentanoate (R02601, EC 4.2.1.80). Catalysed by 2-keto-4-pentenoate hydratase: ACKTSN_28135.
  4-Hydroxy-2-oxopentanoate <=> Pyruvate + Acetaldehyde. Acetaldehyde + Pyruvate <=> 4-Hydroxy-2-oxopentanoate (R00750, EC 4.1.3.39). Catalysed by 4-hydroxy 2-oxovalerate aldolase: dmpG (ACKTSN_28145).
  Acetaldehyde <=> Acetyl-CoA. Acetaldehyde + CoA + NAD+ <=> Acetyl-CoA + NADH + H+ (R00228, EC 1.2.1.10). Catalysed by acetaldehyde dehydrogenase: ACKTSN_28140.
  3-Oxo-OPC8-CoA <=> OPC6-CoA. OPC6-CoA + Acetyl-CoA <=> CoA + 3-Oxo-OPC8-CoA (R07891, EC 2.3.1.16). Catalysed by acetyl-CoA acyltransferase: ACKTSN_11270, ACKTSN_32770, ACKTSN_34390, ACKTSN_39060, ACKTSN_45185.
  3-Oxo-OPC6-CoA <=> OPC4-CoA. OPC4-CoA + Acetyl-CoA <=> CoA + 3-Oxo-OPC6-CoA (R07895, EC 2.3.1.16). Catalysed by acetyl-CoA acyltransferase: ACKTSN_11270, ACKTSN_32770, ACKTSN_34390, ACKTSN_39060, ACKTSN_45185.
  3-Oxo-OPC4-CoA <=> (+)-7-Isojasmonic acid CoA. (+)-7-Isojasmonic acid CoA + Acetyl-CoA <=> CoA + 3-Oxo-OPC4-CoA (R07899, EC 2.3.1.16). Catalysed by acetyl-CoA acyltransferase: ACKTSN_11270, ACKTSN_32770, ACKTSN_34390, ACKTSN_39060, ACKTSN_45185.
  Pyruvate <=> Phosphoenolpyruvate. ATP + Pyruvate + Orthophosphate <=> AMP + Phosphoenolpyruvate + Diphosphate (R00206, EC 2.7.9.1). Catalysed by pyruvate, orthophosphate dikinase: ppdK (ACKTSN_31640).
  Succinate <=> Succinyl-CoA. ATP + Succinate + CoA <=> ADP + Orthophosphate + Succinyl-CoA (R00405, EC 6.2.1.5). Catalysed by succinyl-CoA synthetase alpha subunit: sucD (ACKTSN_07510), sucD (ACKTSN_18515); succinyl-CoA synthetase beta subunit: sucC (ACKTSN_07515), sucC (ACKTSN_18520).
  2-Oxoglutarate <=> L-Glutamate. L-Glutamate + NADP+ + H2O <=> 2-Oxoglutarate + Ammonia + NADPH + H+ (R00248, EC 1.4.1.13). Catalysed by glutamate synthase (NADPH) large chain: gltB (ACKTSN_34345).
  L-Glutamate <=> L-threo-3-Methylaspartate. L-threo-3-Methylaspartate <=> L-Glutamate (R00262, EC 5.4.99.1). Catalysed by methylaspartate mutase epsilon subunit: ACKTSN_28105.
  D-Fructose 1,6-bisphosphate <=> D-Fructose 6-phosphate. D-Fructose 1,6-bisphosphate + H2O <=> D-Fructose 6-phosphate + Orthophosphate (R00762, EC 3.1.3.11). Catalysed by fructose-1,6-bisphosphatase II: glpX (ACKTSN_17140).
  S-Methyl-5-thio-D-ribose 1-phosphate <=> S-Methyl-5-thio-D-ribulose 1-phosphate (R04420, EC 5.3.1.23). Catalysed by methylthioribose-1-phosphate isomerase: mtnA (ACKTSN_28780).
  Cobalt-sirohydrochlorin <=> Cobalt-factor III. Cobalt-sirohydrochlorin + S-Adenosyl-L-methionine <=> Cobalt-factor III + S-Adenosyl-L-homocysteine (R05808, EC 2.1.1.151). Catalysed by precorrin-2/cobalt-factor-2 C20-methyltransferase: cobI (ACKTSN_35675).
  Cobalt-factor III <=> Cobalt-precorrin 4. S-Adenosyl-L-methionine + Cobalt-factor III + Reduced acceptor <=> S-Adenosyl-L-homocysteine + Cobalt-precorrin 4 + Acceptor (R11580, EC 2.1.1.272). Catalysed by cobalt-precorrin 5A hydrolase / cobalt-factor III methyltransferase / precorrin-3B C17-methyltransferase: cobJ (ACKTSN_35655).
  Cobalt-precorrin 4 <=> Cobalt-precorrin 5A. Cobalt-precorrin 4 + S-Adenosyl-L-methionine <=> Cobalt-precorrin 5A + S-Adenosyl-L-homocysteine (R05810, EC 2.1.1.271). Catalysed by precorrin-4/cobalt-precorrin-4 C11-methyltransferase: cobM (ACKTSN_35665).
